Phenylalanine, tyrosine and tryptophan biosynthesis - Nitratiruptor sp. YY08-10
KEGG pathway nih00400
Organism: Nitratiruptor sp. YY08-10 (Prokaryotes > Bacteria > Campylobacterota > Nitratiruptor)
Derived from the reference map by orthology, which does not show that the pathway is active here.
Only part of this genome's gene assignments is listed here.
Class: Metabolism > Amino acid metabolism

Tryptophan biosynthesis, chorismate => tryptophan (module M00023, complete in this genome):
(1) Chorismate => Anthranilate. Chorismate + Ammonia <=> Anthranilate + Pyruvate + H2O (R00985, EC 4.1.3.27). Catalysed by anthranilate synthase component I: NitYY0810_C0863; anthranilate synthase component II: NitYY0810_C0709. Alternatively: Chorismate + L-Glutamine <=> Anthranilate + Pyruvate + L-Glutamate (R00986, EC 4.1.3.27). Catalysed by anthranilate synthase component I: NitYY0810_C0863; anthranilate synthase component II: NitYY0810_C0709.
(2) Anthranilate <=> N-(5-Phospho-D-ribosyl)anthranilate. Reaction R01073.
(3) N-(5-Phospho-D-ribosyl)anthranilate <=> 1-(2-Carboxyphenylamino)-1-deoxy-D-ribulose 5-phosphate. Reaction R03509.
(4) 1-(2-Carboxyphenylamino)-1-deoxy-D-ribulose 5-phosphate <=> Indoleglycerol phosphate. 1-(2-Carboxyphenylamino)-1-deoxy-D-ribulose 5-phosphate <=> Indoleglycerol phosphate + CO2 + H2O (R03508, EC 4.1.1.48). Catalysed by indole-3-glycerol phosphate synthase: NitYY0810_C1061.
(5) Indoleglycerol phosphate <=> L-Tryptophan. Reaction R02722.

Further reactions:
* 3-Dehydroshikimate <=> Shikimate. Shikimate + NADP+ <=> 3-Dehydroshikimate + NADPH + H+ (R02413, EC 1.1.1.25). Catalysed by shikimate dehydrogenase: NitYY0810_C0862.
* Shikimate => Shikimate 3-phosphate. ATP + Shikimate <=> ADP + Shikimate 3-phosphate (R02412, EC 2.7.1.71). Catalysed by shikimate kinase: NitYY0810_C0741.
* Chorismate <=> Prephenate (R01715, EC 5.4.99.5). Catalysed by chorismate mutase / prephenate dehydratase: NitYY0810_C0478.
* Prephenate => Phenylpyruvate. Prephenate <=> Phenylpyruvate + H2O + CO2 (R01373, EC 4.2.1.51). Catalysed by chorismate mutase / prephenate dehydratase: NitYY0810_C0478.
* L-Arogenate => L-Phenylalanine. L-Arogenate <=> L-Phenylalanine + H2O + CO2 (R00691, EC 4.2.1.51). Catalysed by chorismate mutase / prephenate dehydratase: NitYY0810_C0478.

Modules complete in this genome:
* Shikimate pathway, phosphoenolpyruvate + erythrose-4P => chorismate (M00022)
* Tryptophan biosynthesis, chorismate => tryptophan (M00023)
